A KEGG organism pathway
Organism: Staphylococcus aureus subsp. aureus JKD6008 (MRSA/VISA) (Prokaryotes > Bacteria > Bacilli > Staphylococcus)
The steps and any description are KEGG's general ones. This genome's genes are matched to them by orthology.

Reactions
- Catechol => 2-Hydroxymuconate semialdehyde. Catechol + Oxygen <=> 2-Hydroxymuconate semialdehyde (R00816, EC 1.13.11.2). Catalysed by catechol 2,3-dioxygenase: SAA6008_01148, SAA6008_02560.
- 2-Hydroxymuconate <=> gamma-Oxalocrotonate (R03966, EC 5.3.2.6). Catalysed by 4-oxalocrotonate tautomerase: SAA6008_01328.
- 3-Oxoadipyl-CoA => Succinyl-CoA + Acetyl-CoA. Succinyl-CoA + Acetyl-CoA <=> CoA + 3-Oxoadipyl-CoA (R00829, EC 2.3.1.16). Catalysed by acetyl-CoA acyltransferase: fadA (SAA6008_00200).
- 3-Hydroxypimeloyl-CoA => 3-Oxopimeloyl-CoA. 3-Hydroxypimeloyl-CoA + NAD+ <=> 3-Oxopimeloyl-CoA + NADH + H+ (R05305, EC 1.1.1.35). Catalysed by 3-hydroxyacyl-CoA dehydrogenase: fadB (SAA6008_00201).
- 3-Oxopimeloyl-CoA => Glutaryl-CoA. 3-Oxopimeloyl-CoA + CoA <=> Glutaryl-CoA + Acetyl-CoA (R05586, EC 2.3.1.16). Catalysed by acetyl-CoA acyltransferase: fadA.
- Glutaryl-CoA => Crotonoyl-CoA. Glutaryl-CoA + Electron-transferring flavoprotein <=> Crotonoyl-CoA + Reduced electron-transferring flavoprotein + CO2 (R02488, EC 1.3.8.6). Catalysed by glutaryl-CoA dehydrogenase: fadD (SAA6008_00202).
- Acetoacetyl-CoA => Acetyl-CoA. 2 Acetyl-CoA <=> CoA + Acetoacetyl-CoA (R00238, EC 2.3.1.16, 2.3.1.9). Catalysed by acetyl-CoA C-acetyltransferase: paaJ (SAA6008_00331), vraB (SAA6008_00583); acetyl-CoA acyltransferase: fadA.
- 3-Sulfocatechol => 2-Hydroxymuconate. 3-Sulfocatechol + Oxygen + H2O <=> 2-Hydroxymuconate + Sulfite (R07795, EC 1.13.11.2). Catalysed by catechol 2,3-dioxygenase: SAA6008_01148, SAA6008_02560.

Name of this pathway: Benzoate degradation - Staphylococcus aureus subsp. aureus JKD6008 (MRSA/VISA)
KEGG pathway suk00362
Class: Metabolism > Xenobiotics biodegradation and metabolism
